# Bacterial secretion system - Streptococcus iniae YSFST01-82
KEGG pathway siz03070
Organism: Streptococcus iniae YSFST01-82 (Prokaryotes > Bacteria > Bacilli > Streptococcus)
Genes are placed on KEGG's reference pathway by orthology. The organism may not use every step.
Class: Environmental Information Processing > Membrane transport

Gram-negative bacteria secrete a wide range of proteins whose functions include biogenesis of organelles, such as pilli and flagella, nutrient acquisition, virulence, and efflux of drugs and other toxins. Six distinct secretion systems have been shown to mediate protein export through the inner and outer membranes of Gram-negative bacteria. These pathways are highly conserved throughout the Gram-negative bacterial species. In Gram-positive bacteria, secreted proteins are commonly translocated across the single membrane by the Sec pathway or the two-arginine (Tat) pathway.

Genes
* secE (SI82_09615): preprotein translocase subunit SecE [K03073]
* SI82_06915: preprotein translocase subunit SecG [K03075]
* SI82_00495: preprotein translocase subunit SecY [K03076]
* SI82_02495: accessory secretory protein SecY [K03076]
* yajC (SI82_01720): preprotein translocase subunit YajC [K03210]
* SI82_07530: membrane protein [K03217]
* SI82_09205: membrane protein [K03217]
* SI82_08550: preprotein translocase subunit SecA [K03070; EC 7.4.2.8]
* SI82_02515: preprotein translocase subunit SecA [K03070; EC 7.4.2.8]
* SI82_06695: cell division protein FtsY [K03110]
* SI82_04990: signal recognition particle [K03106; EC 3.6.5.4]
